Path2Models BMID000000142176: Arginine and proline metabolism
Organism: Gardnerella vaginalis (strain HMP9231)
12 reactions and 7 genes.
The model assigns no subsystems; reactions are grouped by the KEGG pathway of their KEGG reaction, so a group may be only a fragment of its pathway. Arrows are two-way because the pipeline did not curate directions.

1. 2-(Nomega-L-arginino)succinate arginine-lyase (fumarate-forming) (MNXR782_i), EC 4.3.2.1
   L-argininium(1+) + fumarate(2-) <-> (N(omega)-L-arginino)succinate(1-)  (intracellular)
   Genes: HMPREF9231_0962

2. L-Citrulline:L-aspartate ligase (AMP-forming) (MNXR783_i), EC 6.3.4.5
   H(+) + diphosphate(3-) + AMP + (N(omega)-L-arginino)succinate(1-) <-> L-citrulline zwitterion + ATP + L-aspartate(1-)  (intracellular)
   Genes: HMPREF9231_0963

3. L-Glutamate:ammonia ligase (ADP-forming) (MNXR32767_i), EC 6.3.1.2
   H(+) + L-glutamine zwitterion + ADP + phosphate <-> NH4(+) + ATP + L-glutamate  (intracellular)
   Genes: HMPREF9231_1033 or HMPREF9231_1121

4. ATP:L-glutamate 5-phosphotransferase (MNXR32778_i), EC 2.7.2.11
   ATP + L-glutamate <-> L-gamma-glutamyl phosphate(2-) + ADP  (intracellular)
   Genes: HMPREF9231_1231

5. L-glutamate-5-semialdehyde:NADP+ 5-oxidoreductase (phosphorylating) (MNXR2454_i), EC 1.2.1.41
   H(+) + L-gamma-glutamyl phosphate(2-) + NADPH <-> L-glutamic 5-semialdehyde zwitterion + NADP(+) + phosphate  (intracellular)
   Genes: HMPREF9231_0705

6. L-Proline:NADP+ 5-oxidoreductase (MNXR55820_i), EC 1.5.1.2
   2 H(+) + (S)-1-pyrroline-5-carboxylate + NADPH <-> L-proline + NADP(+)  (intracellular)
   Genes: HMPREF9231_0861

7. trans-4-Hydroxy-L-proline:NADP+ 5-oxidoreductase (MNXR3012_i), EC 1.5.1.12, 1.5.1.2
   H(+) + H(+) + NADPH + 1-pyrroline-3-hydroxy-5-carboxylate <-> NADP(+) + trans-4-hydroxy-L-proline zwitterion  (intracellular)
   Genes: HMPREF9231_0861

8. trans-4-Hydroxy-L-proline:NAD+ 5-oxidoreductase (MNXR3011_i), EC 1.5.1.12, 1.5.1.2
   H(+) + H(+) + NADH(2-) + 1-pyrroline-3-hydroxy-5-carboxylate <-> NAD(+) + trans-4-hydroxy-L-proline zwitterion  (intracellular)
   Genes: HMPREF9231_0861

9. trans-4-Hydroxy-L-proline:(acceptor) oxidoreductase (MNXR59472_i), EC 1.5.-.-, 1.5.1.12, 1.5.99.8
   H(+) + FADH2 + 1-pyrroline-3-hydroxy-5-carboxylate <-> trans-4-hydroxy-L-proline zwitterion + FAD  (intracellular)
   Genes: HMPREF9231_0861

10. L-Proline:NAD+ 5-oxidoreductase (MNXR4062_i), EC 1.5.1.2, 1.5.99.8
   H(+) + H(+) + NADH(2-) + (S)-1-pyrroline-5-carboxylate <-> L-proline + NAD(+)  (intracellular)
   Genes: HMPREF9231_0861

11. L-proline:(acceptor) oxidoreductase (MNXR56693_i), EC 1.5.99.8
   H(+) + AH2 + (S)-1-pyrroline-5-carboxylate <-> L-proline + an oxidized electron acceptor  (intracellular)
   Genes: HMPREF9231_0861

12. L-Glutamine amidohydrolase (MNXR32746_i), EC 1.4.1.13, 1.4.7.1, 3.5.1.2, 3.5.1.38, 4.3.3.6, 6.3.5.4, 6.3.5.5
   H2O + L-glutamine zwitterion <-> NH4(+) + L-glutamate  (intracellular)
   Genes: HMPREF9231_1033 or HMPREF9231_1121

Genes: HMPREF9231_0963, HMPREF9231_0962, HMPREF9231_1033, HMPREF9231_1121, HMPREF9231_0861, HMPREF9231_1231, HMPREF9231_0705